Fructose and mannose metabolism in an organism or community that the file does not name
Subsystem of curated_model_2017_09_19_15:20:31 (gulermalaria/iPfal17_curation), a genome-scale metabolic model of an organism or community that the file does not name. It holds 3 reactions and 4 genes.
The model file names no subsystems; reactions are grouped by the subsystem or pathway that their identifiers have in BiGG, VMH, KEGG or MetaCyc, so a group may be only a fragment of its pathway.

1. GDP-L-fucose synthase (GFUCS), EC 1.1.1.271
   GDP 4 dehydro 6 deoxy D mannose + H + Nicotinamide adenine dinucleotide phosphate reduced → GDP L fucose + NADP+  (cytoplasm)
   Genes: PF10_0137

2. D sorbitol reductase (SBTR), EC 1.1.1.19, 1.1.1.2, 1.1.1.21
   D_Glucose + H + NADP+ → Nicotinamide adenine dinucleotide phosphate reduced + D_Sorbitol  (cytoplasm)
   Genes: MAL13P1_324

3. Mannose 1 phosphate guanylyltransferase (MAN1PT), EC 2.7.7.13
   GTP + H + D Mannose 1 phosphate → GDP D mannose + Diphosphate  (cytoplasm)
   Genes: PF14_0774 or PFL0675c